Fatty acid biosynthesis in an organism or community that the file does not name
Subsystem of AAA027F04_SEED_model (celawson87/reverseEcology), a genome-scale metabolic model of an organism or community that the file does not name. It holds 14 reactions and 2 genes.
The model file names no subsystems; reactions are grouped by the subsystem or pathway that their identifiers have in BiGG, VMH, KEGG or MetaCyc, so a group may be only a fragment of its pathway.

1. Hexadecanoyl-[acyl-carrier protein]:malonyl-CoA, EC 1.3.1.9
   H+ + NADH + (2E)-Hexadecenoyl-[acp] → hexadecanoyl-acp + NAD  (cytosol_0)
   Genes: AAA027F04_CDS_453

2. (3R)-3-Hydroxyoctanoyl-[acyl-carrier-protein]:NADP+ oxidoreductase, EC 2.3.1.86
   (R)-3-Hydroxyoctanoyl-[acyl-carrier protein] + NADP ⇌ H+ + 3-oxooctanoyl-acp + NADPH  (cytosol_0)
   Genes: AAA027F04_CDS_454

3. (3R)-3-Hydroxytetradecanoyl-[acyl-carrier-protein]:NADP+, EC 2.3.1.86
   HMA + NADP ⇌ H+ + 3-oxotetradecanoyl-acp + NADPH  (cytosol_0)
   Genes: AAA027F04_CDS_454

4. Dodecanoyl-[acyl-carrier protein]:malonyl-CoA, EC 1.3.1.9
   H+ + (2E)-Dodecenoyl-[acp] + NADH → Dodecanoyl-ACP + NAD  (cytosol_0)
   Genes: AAA027F04_CDS_453

5. Butyryl-[acyl-carrier protein]:malonyl-CoA, EC 1.3.1.9
   H+ + NADH + But-2-enoyl-[acyl-carrier protein] → Butyryl-ACP + NAD  (cytosol_0)
   Genes: AAA027F04_CDS_453

6. (3R)-3-Hydroxyhexanoyl-[acyl-carrier-protein]:NADP+ oxidoreductase, EC 2.3.1.86
   NADP + D-3-Hydroxyhexanoyl-[acp] ⇌ H+ + 3-Oxohexanoyl-[acp] + NADPH  (cytosol_0)
   Genes: AAA027F04_CDS_454

7. (3R)-3-Hydroxydodecanoyl-[acyl-carrier-protein]:NADP+ oxidoreductase, EC 2.3.1.86
   NADP + D-3-Hydroxydodecanoyl-[acp] ⇌ 3-oxododecanoyl-acp + H+ + NADPH  (cytosol_0)
   Genes: AAA027F04_CDS_454

8. (3R)-3-Hydroxypalmitoyl-[acyl-carrier-protein]:NADP+ oxidoreductase, EC 2.3.1.86
   R-3-hydroxypalmitoyl-acyl-carrierprotein- + NADP ⇌ 3-oxohexadecanoyl-acp + H+ + NADPH  (cytosol_0)
   Genes: AAA027F04_CDS_454

9. Octanoyl-[acyl-carrier protein]:malonyl-CoA, EC 1.3.1.9
   (2E)-Octenoyl-[acp] + H+ + NADH → Octanoyl-ACP + NAD  (cytosol_0)
   Genes: AAA027F04_CDS_453

10. Tetradecanoyl-[acyl-carrier protein]:malonyl-CoA, EC 1.3.1.9
   H+ + (2E)-Tetradecenoyl-[acp] + NADH → NAD + Myristoyl-ACP  (cytosol_0)
   Genes: AAA027F04_CDS_453

11. Hexanoyl-[acyl-carrier protein]:malonyl-CoA, EC 1.3.1.9
   H+ + NADH + (2E)-Hexenoyl-[acp] → Hexanoyl-ACP + NAD  (cytosol_0)
   Genes: AAA027F04_CDS_453

12. (3R)-3-Hydroxybutanoyl-[acyl-carrier protein]:NADP+ oxidoreductase, EC 2.3.1.86
   NADP + (R)-3-Hydroxybutanoyl-[acyl-carrier protein] ⇌ H+ + Acetoacetyl-ACP + NADPH  (cytosol_0)
   Genes: AAA027F04_CDS_454

13. (3R)-3-Hydroxydecanoyl-[acyl-carrier-protein]:NADP+ oxidoreductase, EC 2.3.1.86
   (R)-3-Hydroxydecanoyl-[acyl-carrier protein] + NADP ⇌ H+ + 3-oxodecanoyl-acp + NADPH  (cytosol_0)
   Genes: AAA027F04_CDS_454

14. Decanoyl-[acyl-carrier protein]:malonyl-CoA, EC 1.3.1.9
   (2E)-Decenoyl-[acp] + H+ + NADH → Decanoyl-ACP + NAD  (cytosol_0)
   Genes: AAA027F04_CDS_453